AGORA 1.03 Ruminococcus flavefaciens FD-1: Cholesterol metabolism
Organism: Ruminococcus flavefaciens FD-1
4 reactions and 3 genes.

- Dimethylallyl diphosphate + Isopentenyl diphosphate → Geranyl diphosphate + Diphosphate in the cytosol. Dimethylallyltranstransferase (EC 2.5.1.1), encoded by (g.2724.peg.3756) and (g.2724.peg.3756) and (g.2724.peg.3756).
- Geranyl diphosphate + Isopentenyl diphosphate → Farnesyl diphosphate + Diphosphate in the cytosol. Geranyltranstransferase (EC 2.5.1.10), encoded by ((g.2724.peg.3756) and (g.2724.peg.3756) and (g.2724.peg.3756)) or ((g.2724.peg.3756)).
- Farnesyl diphosphate + Isopentenyl diphosphate → 2-trans,6-trans,10-trans-geranylgeranyl diphosphate(3-) + Diphosphate in the cytosol. Farnesyltranstransferase (EC 2.5.1.29), encoded by ((g.2724.peg.3756)) or ((g.2724.peg.2308)).
- Farnesyl diphosphate + Isopentenyl diphosphate → Diphosphate + trans,trans,cis-Geranylgeranyl diphosphate in the cytosol. Farnesyltranstransferase (Trans, Trans, Cis-Geranylgeranyl Diphosphate-Generating) (EC 2.5.1.-), encoded by g.2724.peg.1384.